Nicotinate and nicotinamide metabolism in Lacticaseibacillus rhamnosus
Subsystem of Lactobacillus rhamnosus strain IBL027 (Tjmoutinho/Lactobacillus), a genome-scale metabolic model of Lacticaseibacillus rhamnosus. It holds 10 reactions and 10 genes.
The model file names no subsystems; reactions are grouped by the subsystem or pathway that their identifiers have in BiGG, VMH, KEGG or MetaCyc, so a group may be only a fragment of its pathway.

reaction | equation | compartment | EC | gene rule | PMID
rxn01646_c: N-Ribosylnicotinamide:orthophosphate ribosyltransferase | Phosphate + N-Ribosylnicotinamide ⇌ H+ + Nicotinamide + Ribose 1-phosphate | cytosol | 2.4.2.1 | 47715_._314_._peg_._2991 | -
rxn00938_c: Nicotinamide amidohydrolase | H2O + Nicotinamide → NH3 + Niacin | cytosol | 3.5.1.19, 3.5.1.4 | 47715_._314_._peg_._2906 | -
rxn01647_c: Nicotinate D-ribonucleoside:orthophosphate ribosyltransferase | Phosphate + Nicotinate D-ribonucleoside ⇌ H+ + Niacin + Ribose 1-phosphate | cytosol | 2.4.2.1 | 47715_._314_._peg_._2991 | -
rxn01265_c: Nicotinate D-ribonucleotide:diphosphate phosphoribosyltransferase | PPi + Nicotinate ribonucleotide ⇌ PRPP + Niacin | cytosol | 2.4.2.11 | 47715_._314_._peg_._1432 or 47715_._314_._peg_._2637 or 47715_._314_._peg_._2905 | -
rxn02402_c: Nicotinate-nucleotide:pyrophosphate phosphoribosyltransferase (carboxylating) | H+ + PRPP + Quinolinate → CO2 + PPi + Nicotinate ribonucleotide | cytosol | 2.4.2.19 | 47715_._314_._peg_._111 | -
rxn02155_c: ATP:nicotinamide-nucleotide adenylyltransferase | ATP + Nicotinate ribonucleotide ⇌ PPi + Deamido-NAD | cytosol | 2.7.7.1, 2.7.7.18 | 47715_._314_._peg_._1297 or 47715_._314_._peg_._1297 | -
rxn00138_c: deamido-NAD+:ammonia ligase (AMP-forming) | ATP + NH3 + Deamido-NAD → NAD + PPi + AMP + 2 H+ | cytosol | 6.3.1.5, 6.3.5.1 | 47715_._314_._peg_._1430 | -
rxn01671_c: ATP:N-ribosylnicotinamide 5'-phosphotransferase | ATP + N-Ribosylnicotinamide ⇌ ADP + H+ + Nicotinamide ribonucleotide | cytosol | 2.7.1.22 | 47715_._314_._peg_._626 | -
rxn00105_c: ATP:nicotinamide-nucleotide adenylyltransferase | ATP + Nicotinamide ribonucleotide ⇌ NAD + PPi | cytosol | 2.7.7.1, 2.7.7.18 | 47715_._314_._peg_._1297 | -
rxn00077_c: ATP:NAD+ 2'-phosphotransferase | ATP + NAD ⇌ NADP + ADP + H+ | cytosol | 2.7.1.23 | 47715_._314_._peg_._2876 | -